# Cardiolipin Biosynthesis CL(a-13:0/a-25:0/a-13:0/a-13:0) (SMP0044953, PW045857)

Organism: Homo sapiens
Category: Disease

## Description
Cardiolipin (CL) is an important component of the inner mitochondrial membrane where it constitutes about 20% of the total lipid composition. It is essential for the optimal function of numerous enzymes that are involved in mitochondrial energy metabolism. (Wikipedia) Cardiolipin biosynthesis occurs mainly in the mitochondria, but there also exists an alternative synthesis route for CDP-diacylglycerol that takes place in the endoplasmic reticulum. This second route may supplement this pathway. All membrane-localized enzymes are coloured dark green in the image. First, dihydroxyacetone phosphate (or glycerone phosphate) from glycolysis is used by the cytosolic enzyme glycerol-3-phosphate dehydrogenase [NAD(+)] to synthesize sn-glycerol 3-phosphate. Second, the mitochondrial outer membrane enzyme glycerol-3-phosphate acyltransferase esterifies an acyl-group to the sn-1 position of sn-glycerol 3-phosphate to form 1-acyl-sn-glycerol 3-phosphate (lysophosphatidic acid or LPA). Third, the enzyme 1-acyl-sn-glycerol-3-phosphate acyltransferase converts LPA into phosphatidic acid (PA or 1,2-diacyl-sn-glycerol 3-phosphate) by esterifying an acyl-group to the sn-2 position of the glycerol backbone. PA is then transferred to the inner mitochondrial membrane to continue cardiolipin synthesis. Fourth, magnesium-dependent phosphatidate cytidylyltransferase catalyzes the conversion of PA into CDP-diacylglycerol. Fifth, CDP-diacylglycerol--glycerol-3-phosphate 3-phosphatidyltransferase synthesizes phosphatidylglycerophosphate (PGP). Sixth, phosphatidylglycerophosphatase and protein-tyrosine phosphatase dephosphorylates PGP to form phosphatidylglycerol (PG). Last, cardiolipin synthase catalyzes the synthesis of cardiolipin by transferring a phosphatidyl group from a second CDP-diacylglycerol to PG. It requires a divalent metal cation cofactor. Newly synthesized cardiolipins undergo remodeling, a process carried out by the enzyme tafazzin. A mutated tafazzin gene disrupts this post-synthetic remodeling and causes Barth syndrome (BTHS), an X-linked human disease (PMID: 16973164). BTHS patients seem to lack acyl specificity and consequently, many potential cardiolipin species can exist (PMID: 16226238).

## Steps
1. NADH + Dihydroxyacetone phosphate + Hydrogen Ion => NAD + Glycerol 3-phosphate; enzyme: Glycerol-3-phosphate dehydrogenase [NAD(+)], cytoplasmic (GPD1)
2. Anteisotridecanoyl-CoA + Glycerol 3-phosphate => Coenzyme A + LPA(a-13:0/0:0); enzyme: Glycerol-3-phosphate acyltransferase 1, mitochondrial (GPAM)
3. Anteisopentacosanoyl-CoA + LPA(a-13:0/0:0) => Coenzyme A + PA(a-13:0/a-25:0); enzyme: 1-acyl-sn-glycerol-3-phosphate acyltransferase epsilon (AGPAT5)
4. Cytidine triphosphate + PA(a-13:0/a-25:0) => CDP-DG(a-13:0/a-25:0) + Pyrophosphate; enzyme: Phosphatidate cytidylyltransferase 2 (CDS2); EC 2.7.7.41
5. CDP-DG(a-13:0/a-25:0) + Glycerol 3-phosphate => PGP(a-13:0/a-25:0) + Cytidine monophosphate; enzyme: CDP-diacylglycerol--glycerol-3-phosphate 3-phosphatidyltransferase, mitochondrial (PGS1); EC 2.7.8.5
6. PGP(a-13:0/a-25:0) + Water => PG(a-13:0/a-25:0) + Phosphate; enzyme: Phosphatidylglycerophosphatase and protein-tyrosine phosphatase 1 (PTPMT1)
7. PG(a-13:0/a-25:0) + CDP-DG(a-13:0/a-13:0) => CL(a-13:0/a-25:0/a-13:0/a-13:0) + Cytidine monophosphate; enzyme: Cardiolipin synthase (CRLS1)

## Linked pathways
Glycolysis via Dihydroxyacetone phosphate

## Proteins
Phosphatidate cytidylyltransferase 2 (CDS2, O95674); Cardiolipin synthase (CRLS1, Q9UJA2); CDP-diacylglycerol--glycerol-3-phosphate 3-phosphatidyltransferase, mitochondrial (PGS1, Q32NB8); Glycerol-3-phosphate acyltransferase 1, mitochondrial (GPAM, Q9HCL2); Glycerol-3-phosphate dehydrogenase [NAD(+)], cytoplasmic (GPD1, P21695); Phosphatidylglycerophosphatase and protein-tyrosine phosphatase 1 (PTPMT1, Q8WUK0); 1-acyl-sn-glycerol-3-phosphate acyltransferase epsilon (AGPAT5, Q9NUQ2)

## Metabolites
Anteisopentacosanoyl-CoA; Anteisotridecanoyl-CoA; CDP-DG(a-13:0/a-13:0); CDP-DG(a-13:0/a-25:0); CL(a-13:0/a-25:0/a-13:0/a-13:0); Coenzyme A; Cytidine monophosphate; Cytidine triphosphate; Dihydroxyacetone phosphate; Glycerol 3-phosphate; Hydrogen Ion; LPA(a-13:0/0:0); NAD; NADH; PA(a-13:0/a-25:0); PG(a-13:0/a-25:0); PGP(a-13:0/a-25:0); Phosphate; Pyrophosphate; Water

## References
PMID 16678169, PMID 21173190, PMID 22409430, PMID 18238778, PMID 16460752, PMID 24549054, PMID 7772607, PMID 14702039, PMID 17974005